A KEGG organism pathway
Organism: Synechococcus sp. KORDI-100 (Prokaryotes > Bacteria > Cyanobacteriota > Synechococcus)
Derived from the reference map by orthology, which does not show that the pathway is active here.

[Reactions]
* UDP-N-acetyl-alpha-D-glucosamine => UDP-N-acetyl-3-(1-carboxyvinyl)-D-glucosamine. Phosphoenolpyruvate + UDP-N-acetyl-alpha-D-glucosamine <=> UDP-N-acetyl-3-(1-carboxyvinyl)-D-glucosamine + Orthophosphate (R00660, EC 2.5.1.7). Catalysed by UDP-N-acetylglucosamine 1-carboxyvinyltransferase: KR100_11755.
* UDP-N-acetyl-3-(1-carboxyvinyl)-D-glucosamine => UDP-N-acetylmuramate. UDP-N-acetylmuramate + NAD+ <=> UDP-N-acetyl-3-(1-carboxyvinyl)-D-glucosamine + NADH + H+ (R03191, EC 1.3.1.98). Catalysed by UDP-N-acetylmuramate dehydrogenase: KR100_00945.
* UDP-N-acetylmuramate => UDP-N-acetylmuramoyl-L-alanine. ATP + UDP-N-acetylmuramate + L-Alanine <=> ADP + Orthophosphate + UDP-N-acetylmuramoyl-L-alanine (R03193, EC 6.3.2.8). Catalysed by UDP-N-acetylmuramate--alanine ligase: KR100_00950.
* UDP-N-acetylmuramoyl-L-alanine => UDP-N-acetylmuramoyl-L-alanyl-D-glutamate. ATP + UDP-N-acetylmuramoyl-L-alanine + D-Glutamate <=> ADP + Orthophosphate + UDP-N-acetylmuramoyl-L-alanyl-D-glutamate (R02783, EC 6.3.2.9). Catalysed by UDP-N-acetylmuramoylalanine--D-glutamate ligase: KR100_13375.
* UDP-N-acetylmuramoyl-L-alanyl-gamma-D-glutamyl-L-lysine + D-Alanyl-D-alanine => UDPMurNAc(oyl-L-Ala-D-gamma-Glu-L-Lys-D-Ala-D-Ala). ATP + UDP-N-acetylmuramoyl-L-alanyl-gamma-D-glutamyl-L-lysine + D-Alanyl-D-alanine <=> ADP + Orthophosphate + UDPMurNAc(oyl-L-Ala-D-gamma-Glu-L-Lys-D-Ala-D-Ala) (R04573, EC 6.3.2.10). Catalysed by UDP-N-acetylmuramoyl-tripeptide--D-alanyl-D-alanine ligase: KR100_07955.
* UDPMurNAc(oyl-L-Ala-D-gamma-Glu-L-Lys-D-Ala-D-Ala) + di-trans,poly-cis-Undecaprenyl phosphate => MurAc(oyl-L-Ala-D-gamma-Glu-L-Lys-D-Ala-D-Ala)-diphospho-undecaprenol. UDPMurNAc(oyl-L-Ala-D-gamma-Glu-L-Lys-D-Ala-D-Ala) + di-trans,poly-cis-Undecaprenyl phosphate <=> UMP + MurAc(oyl-L-Ala-D-gamma-Glu-L-Lys-D-Ala-D-Ala)-diphospho-undecaprenol (R05629, EC 2.7.8.13). Catalysed by phospho-N-acetylmuramoyl-pentapeptide-transferase: KR100_00760.
* MurAc(oyl-L-Ala-D-gamma-Glu-L-Lys-D-Ala-D-Ala)-diphospho-undecaprenol => Undecaprenyl-diphospho-N-acetylmuramoyl-(N-acetylglucosamine)-L-alanyl-gamma-D-glutamyl-L-lysyl-D-alanyl-D-alanine. MurAc(oyl-L-Ala-D-gamma-Glu-L-Lys-D-Ala-D-Ala)-diphospho-undecaprenol + UDP-N-acetyl-alpha-D-glucosamine <=> Undecaprenyl-diphospho-N-acetylmuramoyl-(N-acetylglucosamine)-L-alanyl-gamma-D-glutamyl-L-lysyl-D-alanyl-D-alanine + UDP (R05662, EC 2.4.1.227). Catalysed by UDP-N-acetylglucosamine--N-acetylmuramyl-(pentapeptide) pyrophosphoryl-undecaprenol N-acetylglucosamine transferase: KR100_15200.
* UDP-N-acetylmuramoyl-L-alanyl-D-glutamate => UDP-N-acetylmuramoyl-L-alanyl-gamma-D-glutamyl-meso-2,6-diaminopimelate. ATP + UDP-N-acetylmuramoyl-L-alanyl-D-glutamate + meso-2,6-Diaminoheptanedioate <=> ADP + Orthophosphate + UDP-N-acetylmuramoyl-L-alanyl-gamma-D-glutamyl-meso-2,6-diaminopimelate (R02788, EC 6.3.2.13). Catalysed by UDP-N-acetylmuramoyl-L-alanyl-D-glutamate--2,6-diaminopimelate ligase: KR100_05615.
* UDP-N-acetylmuramoyl-L-alanyl-gamma-D-glutamyl-meso-2,6-diaminopimelate + D-Alanyl-D-alanine => UDP-N-acetylmuramoyl-L-alanyl-D-glutamyl-6-carboxy-L-lysyl-D-alanyl-D-alanine. ATP + UDP-N-acetylmuramoyl-L-alanyl-gamma-D-glutamyl-meso-2,6-diaminopimelate + D-Alanyl-D-alanine <=> ADP + Orthophosphate + UDP-N-acetylmuramoyl-L-alanyl-D-glutamyl-6-carboxy-L-lysyl-D-alanyl-D-alanine (R04617, EC 6.3.2.10). Catalysed by UDP-N-acetylmuramoyl-tripeptide--D-alanyl-D-alanine ligase: KR100_07955.
* UDP-N-acetylmuramoyl-L-alanyl-D-glutamyl-6-carboxy-L-lysyl-D-alanyl-D-alanine + di-trans,poly-cis-Undecaprenyl phosphate => Undecaprenyl-diphospho-N-acetylmuramoyl-L-alanyl-D-glutamyl-meso-2,6-diaminopimeloyl-D-alanyl-D-alanine. UDP-N-acetylmuramoyl-L-alanyl-D-glutamyl-6-carboxy-L-lysyl-D-alanyl-D-alanine + di-trans,poly-cis-Undecaprenyl phosphate <=> UMP + Undecaprenyl-diphospho-N-acetylmuramoyl-L-alanyl-D-glutamyl-meso-2,6-diaminopimeloyl-D-alanyl-D-alanine (R05630, EC 2.7.8.13). Catalysed by phospho-N-acetylmuramoyl-pentapeptide-transferase: KR100_00760.
* Undecaprenyl-diphospho-N-acetylmuramoyl-L-alanyl-D-glutamyl-meso-2,6-diaminopimeloyl-D-alanyl-D-alanine => Undecaprenyl-diphospho-N-acetylmuramoyl-(N-acetylglucosamine)-L-alanyl-D-glutamyl-meso-2,6-diaminopimeloyl-D-alanyl-D-alanine. Undecaprenyl-diphospho-N-acetylmuramoyl-L-alanyl-D-glutamyl-meso-2,6-diaminopimeloyl-D-alanyl-D-alanine + UDP-N-acetyl-alpha-D-glucosamine <=> Undecaprenyl-diphospho-N-acetylmuramoyl-(N-acetylglucosamine)-L-alanyl-D-glutamyl-meso-2,6-diaminopimeloyl-D-alanyl-D-alanine + UDP (R05032, EC 2.4.1.227). Catalysed by UDP-N-acetylglucosamine--N-acetylmuramyl-(pentapeptide) pyrophosphoryl-undecaprenol N-acetylglucosamine transferase: KR100_15200.
* UDP-N-acetyl-3-(1-carboxyvinyl)-D-glucosamine => UDP-N-acetylmuramate. UDP-N-acetylmuramate + NADP+ <=> UDP-N-acetyl-3-(1-carboxyvinyl)-D-glucosamine + NADPH + H+ (R03192, EC 1.3.1.98). Catalysed by UDP-N-acetylmuramate dehydrogenase: KR100_00945.
* D-Alanine <=> D-Alanyl-D-alanine. ATP + 2 D-Alanine <=> ADP + Orthophosphate + D-Alanyl-D-alanine (R01150, EC 6.3.2.4). Catalysed by D-alanine-D-alanine ligase: KR100_11815.
* trans,trans-Farnesyl diphosphate => di-trans,poly-cis-Undecaprenyl diphosphate. trans,trans-Farnesyl diphosphate + 8 Isopentenyl diphosphate <=> di-trans,poly-cis-Undecaprenyl diphosphate + 8 Diphosphate (R06447, EC 2.5.1.31). Catalysed by undecaprenyl diphosphate synthase: KR100_07500.
* di-trans,poly-cis-Undecaprenyl diphosphate => di-trans,poly-cis-Undecaprenyl phosphate. di-trans,poly-cis-Undecaprenyl diphosphate + H2O <=> di-trans,poly-cis-Undecaprenyl phosphate + Orthophosphate (R05627, EC 3.6.1.27). Catalysed by undecaprenyl-diphosphatase: KR100_14420.

[Other genes on the map]
* KR100_01070: penicillin-binding protein [K05515; EC 3.4.16.4]
* KR100_03520: cell division protein FtsW [K05837; EC 2.4.99.28]
* KR100_05245: cell division protein FtsI [K03587; EC 3.4.16.4]
* KR100_08775: hypothetical protein [K07259; EC 3.4.16.4, 3.4.21.-]
* KR100_09495: hypothetical protein [K07260; EC 3.4.17.14]
* KR100_09600: hypothetical protein [K05366; EC 2.4.99.28, 3.4.16.4]
* KR100_12050: carboxypeptidase [K05366; EC 2.4.99.28, 3.4.16.4]
* KR100_13625: cell division protein FtsW [K03588; EC 2.4.99.28]

[Compounds on the reference map, across all species]
UDP-N-acetyl-alpha-D-glucosamine; D-Alanine; trans,trans-Farnesyl diphosphate; UDP-N-acetylmuramoyl-L-alanyl-D-glutamate; D-Alanyl-D-alanine; UDP-N-acetylmuramate; UDP-N-acetylmuramoyl-L-alanine; di-trans,poly-cis-Undecaprenyl diphosphate; UDP-N-acetyl-3-(1-carboxyvinyl)-D-glucosamine; UDPMurNAc(oyl-L-Ala-D-gamma-Glu-L-Lys-D-Ala-D-Ala); MurAc(oyl-L-Ala-D-gamma-Glu-L-Lys-D-Ala-D-Ala)-diphospho-undecaprenol; UDP-N-acetylmuramoyl-L-alanyl-gamma-D-glutamyl-meso-2,6-diaminopimelate; UDP-N-acetylmuramoyl-L-alanyl-D-glutamyl-6-carboxy-L-lysyl-D-alanyl-D-alanine; UDP-N-acetylmuramoyl-L-alanyl-gamma-D-glutamyl-L-lysine; Undecaprenyl-diphospho-N-acetylmuramoyl-(N-acetylglucosamine)-L-alanyl-gamma-D-glutamyl-L-lysyl-D-alanyl-D-alanine; Undecaprenyl-diphospho-N-acetylmuramoyl-(N-acetylglucosamine)-L-alanyl-D-isoglutaminyl-L-lysyl-D-alanyl-D-alanine; Undecaprenyl-diphospho-N-acetylmuramoyl-(N-acetylglucosamine)-L-alanyl-D-isoglutaminyl-L-lysyl-(glycyl)5-D-alanyl-D-alanine; Crosslinked peptidoglycan; Undecaprenyl-diphospho-N-acetylmuramoyl-L-alanyl-D-glutamyl-meso-2,6-diaminopimeloyl-D-alanyl-D-alanine; Undecaprenyl-diphospho-N-acetylmuramoyl-(N-acetylglucosamine)-L-alanyl-D-glutamyl-meso-2,6-diaminopimeloyl-D-alanyl-D-alanine; Undecaprenyl-diphospho-N-acetylmuramoyl-(N-acetylglucosamine)-L-alanyl-D-isoglutaminyl-L-lysyl-(glycyl)-D-alanyl-D-alanine; Undecaprenyl-diphospho-N-acetylmuramoyl-(N-acetylglucosamine)-L-alanyl-D-isoglutaminyl-L-lysyl-(glycyl)3-D-alanyl-D-alanine; Undecaprenyl-diphospho-N-acetylmuramoyl-(N-acetylglucosamine)-L-alanyl-gamma-D-glutamyl-L-lysyl-(L-alanyl-L-alanyl)-D-alanyl-D-alanine; Undecaprenyl-diphospho-N-acetylmuramoyl-(N-acetylglucosamine)-L-alanyl-gamma-D-glutamyl-L-lysyl-(L-alanyl)-D-alanyl-D-alanine; di-trans,poly-cis-Undecaprenyl phosphate; di-trans,poly-cis-Undecaprenol; UDP-N-acetyl-alpha-D-muramoyl-L-alanyl-L-glutamate

This pathway is Peptidoglycan biosynthesis - Synechococcus sp. KORDI-100.
KEGG pathway synk00550
Class: Metabolism > Glycan biosynthesis and metabolism

Peptidoglycan is a macromolecule made of long aminosugar strands cross-linked by short peptides. It forms the cell wall in bacteria surrounding the cytoplasmic membrane. The glycan strands are typically comprised of repeating N-acetylglucosamine (GlcNAc) and N-acetylmuramic acid (MurNAc) disaccharides. Each MurNAc is linked to a peptide of three to five amino acid residues. Disaccharide subunits are first assembled on the cytoplasmic side of the bacterial membrane on a polyisoprenoid anchor (lipid I and II). Polymerization of disaccharide subunits by transglycosylases and cross-linking of glycan strands by transpeptidases occur on the other side of the membrane. Bacterial cell wall biosynthesis inhibitors form a major class of antibiotics.

[Related pathways]
* D-Amino acid metabolism; Amino sugar and nucleotide sugar metabolism; Terpenoid backbone biosynthesis
